One subsystem of B_wexlerae (DriesClose/Validation-PaRMMoSaHN), a genome-scale metabolic model of an organism or community that the file does not name: 5 reactions and 3 genes.

- NAD + Quinate <=> H+ + NADH + 5-Dehydroquinate in the cytosol. L-quinate:NAD+ 3-oxidoreductase (EC 1.1.1.282), encoded by KMAKEL_15335 or KMAKEL_21555.
- 5-Dehydroquinate => H2O + 3-Dehydroshikimate in the cytosol. 3-Dehydroquinate hydro-lyase (EC 4.2.1.10), encoded by KMAKEL_21560.
- NADP + Shikimate <=> H+ + NADPH + 3-Dehydroshikimate in the cytosol. Shikimate:NADP+ 3-oxidoreductase (EC 1.1.1.282), encoded by KMAKEL_15335 or KMAKEL_21555.
- NAD + Shikimate <=> H+ + NADH + 3-Dehydroshikimate in the cytosol. shikimate:NAD+ 3-oxidoreductase (EC 1.1.1.282), encoded by KMAKEL_15335 or KMAKEL_21555.
- NADP + Quinate <=> H+ + NADPH + 5-Dehydroquinate in the cytosol. L-quinate:NADP+ 3-oxidoreductase (EC 1.1.1.282), encoded by KMAKEL_15335 or KMAKEL_21555.

Subsystem: quinate degradation II